Path2Models BMID000000141181: Glyoxylate and dicarboxylate metabolism
Organism: Corynebacterium diphtheriae (strain ATCC 700971 / NCTC 13129 / Biotype gravis)
11 reactions and 12 genes.
The model assigns no subsystems; reactions are grouped by the KEGG pathway of their KEGG reaction, so a group may be only a fragment of its pathway. Arrows are two-way because the pipeline did not curate directions.

- H2O + cis-aconitate(3-) <-> isocitrate(3-) in the intracellular. isocitrate hydro-lyase (cis-aconitate-forming) (EC 4.2.1.3), encoded by DIP1283.
- H2O + cis-aconitate(3-) <-> citrate in the intracellular. citrate hydro-lyase (cis-aconitate-forming) (EC 4.2.1.3, 4.2.1.4), encoded by DIP1283.
- H2O + acetyl-CoA(4-) + oxaloacetate <-> H(+) + CoA + citrate in the intracellular. acetyl-CoA:oxaloacetate C-acetyltransferase (thioester-hydrolysing) (EC 2.3.3.1, 2.3.3.3, 4.1.3.7), encoded by DIP0785 or DIP0845.
- H(+) + NADH(2-) + oxaloacetate <-> NAD(+) + (S)-malate in the intracellular. (S)-malate:NAD+ oxidoreductase (EC 1.1.1.299, 1.1.1.37, 1.1.1.38), encoded by DIP1787.
- H(+) + L-glutamine zwitterion + ADP + phosphate <-> NH4(+) + ATP + L-glutamate in the intracellular. L-Glutamate:ammonia ligase (ADP-forming) (EC 6.3.1.2), encoded by DIP1644 or DIP1671.
- H(+) + 3-phospho-D-glycerate + ADP <-> D-glycerate + ATP in the intracellular. ATP:(R)-glycerate 3-phosphotransferase (EC 2.7.1.31), encoded by DIP1548.
- succinyl-CoA(5-) <-> (R)-methylmalonyl-CoA(5-) in the intracellular. (R)-Methylmalonyl-CoA CoA-carbonylmutase (EC 5.4.99.2), encoded by DIP1272 or DIP1273.
- H(+) + (S)-methylmalonyl-CoA(5-) + ADP + phosphate <-> ATP + bicarbonate + propionyl-CoA(4-) in the intracellular. Propanoyl-CoA:carbon-dioxide ligase (ADP-forming) (EC 6.4.1.3), encoded by DIP0658.
- 2 H2O + dioxygen <-> 2 hydrogen peroxide in the intracellular. hydrogen-peroxide:hydrogen-peroxide oxidoreductase (EC 1.11.1.21, 1.11.1.6), encoded by DIP0281.
- (6R)-5,10-methylenetetrahydrofolate + H2O + glycine <-> L-serine + (6S)-5,6,7,8-tetrahydrofolate in the intracellular. 5,10-Methylenetetrahydrofolate:glycine hydroxymethyltransferase (EC 2.1.2.1), encoded by DIP0932.
- L-serine + glyoxylate <-> glycine + 3-hydroxypyruvate in the intracellular. L-Serine:glyoxylate aminotransferase (EC 2.6.1.45), encoded by DIP0932.